SRR9220417.asm1 (Gibbons-Lab/2021_microbiome_course_data): Murein Recycling
Organism: an organism or community that the file does not name
17 reactions and 13 genes.
The model file names no subsystems; reactions are grouped by the subsystem or pathway that their identifiers have in BiGG, VMH, KEGG or MetaCyc, so a group may be only a fragment of its pathway.

reaction | equation | compartment | EC | gene rule | PMID
ACGAMK: N-acetylglucosamine kinase | N-Acetyl-D-glucosamine + ATP -> N-Acetyl-D-glucosamine 6-phosphate + ADP + H+ | cytosol | 2.7.1.59 | k141_108_15 or k141_18_11 | -
LALGP: L-alanyl-gamma-L-glutamate peptidase | L-alanine-L-glutamate + H2O -> L-Alanine + L-Glutamate | cytosol | 3.4.13.18 | k141_66_45 | -
MDDEP3pp: Murein D,D-endopeptidase (murein5px4p) (periplasm) | H2O + Two disacharide linked murein units, pentapeptide crosslinked tetrapeptide (A2pm->D-ala) (middle of chain) -> Two linked disacharide pentapeptide and tetrapeptide murein units (uncrosslinked, middle of chain) | periplasm | - | k141_95_19 | -
MDDEP4pp: Murein D,D-endopeptidase (murein4px4px4p) (periplasm) | H2O + Three disacharide linked murein units (tetrapeptide crosslinked tetrapeptide (A2pm->D-ala) & tetrapeptide corsslinked tetrapeptide (A2pm->D-ala)) (middle of chain) -> Three disacharide linked murein units (tetrapeptide crosslinked tetrapeptide (A2pm->D-ala), one uncrosslinked tetrapaptide) (middle of chain) | periplasm | - | k141_95_19 | -
MLTGY4pp: Murein lytic transglycosylase (murein4px4p4p) (periplasm) | Three disacharide linked murein units (tetrapeptide crosslinked tetrapeptide (A2pm->D-ala), one uncrosslinked tetrapaptide) (middle of chain) -> N-Acetyl-D-glucosamine(anhydrous)N-Acetylmuramyl-tetrapeptide + Two disacharide linked murein units, tetrapeptide corsslinked tetrapeptide (A2pm->D-ala) (middle of chain) | periplasm | - | k141_108_32 | -
AGM4PApp: N-Acetyl-D-glucosamine(anhydrous)N-Acetylmuramyl-tetrapeptide amidase (periplasm) | N-Acetyl-D-glucosamine(anhydrous)N-Acetylmuramyl-tetrapeptide + H2O -> L-alanine-D-glutamate-meso-2,6-diaminoheptanedioate-D-alanine + N-Acetyl-D-glucosamine(anhydrous)N-Acetylmuramic acid | periplasm | - | - | -
4PEPTabcpp: Tetrapeptide (LalaDgluMdapDala) transport via ABC system (periplasm) | L-alanine-D-glutamate-meso-2,6-diaminoheptanedioate-D-alanine [periplasm] + ATP [cytosol] + H2O [cytosol] -> L-alanine-D-glutamate-meso-2,6-diaminoheptanedioate-D-alanine [cytosol] + ADP [cytosol] + H+ [cytosol] + Phosphate [cytosol] | several | - | k141_108_20 or k141_90_30 or (k141_108_2 and k141_108_3 and k141_108_4 and k141_108_5) | -
UM4PL: UDP-N-acetylmuramate:L-alanyl-gamma-D-glutamyl-meso-diaminopimelate-D-alanine ligase | L-alanine-D-glutamate-meso-2,6-diaminoheptanedioate-D-alanine + ATP + UDP-N-acetylmuramate -> ADP + H+ + Phosphate + UDP-N-acetylmuramoyl-L-alanyl-D-gamma-glutamyl-meso-2,6-diaminopimelate-D-alanine | cytosol | - | k141_66_62 or k141_98_17 | -
UM4PCP: UDP-N-acetylmuramoyl-L-alanyl-D-gamma-glutamyl-meso-2,6-diaminopimelate-D-alanine L,D-carboxypeptidase | H2O + UDP-N-acetylmuramoyl-L-alanyl-D-gamma-glutamyl-meso-2,6-diaminopimelate-D-alanine -> D-Alanine + UDP-N-acetylmuramoyl-L-alanyl-D-gamma-glutamyl-meso-2,6-diaminopimelate | cytosol | - | - | -
MDDEP1pp: Murein D,D-endopeptidase (murein4px4p) (periplasm) | H2O + Two disacharide linked murein units, tetrapeptide corsslinked tetrapeptide (A2pm->D-ala) (middle of chain) -> Two linked disacharide tetrapeptide murein units (uncrosslinked, middle of chain) | periplasm | - | k141_95_19 | -
MLTGY1pp: Murein lytic transglycosylase (murein4p4p) (periplasm) | Two linked disacharide tetrapeptide murein units (uncrosslinked, middle of chain) -> 2 N-Acetyl-D-glucosamine(anhydrous)N-Acetylmuramyl-tetrapeptide | periplasm | - | k141_108_32 | -
MLDEP2pp: Murein L,D-endopeptidase (murein5px3p) (periplasm) | H2O + Two disacharide linked murein units, pentapeptide corsslinked tripeptide (A2pm->A2pm) (middle of chain) -> Two linked disacharide pentapeptide and tripeptide murein units (uncrosslinked, middle of chain) | periplasm | - | - | -
MLTGY2pp: Murein lytic transglycosylase (murein4p3p) (periplasm) | Two linked disacharide tetrapeptide and tripeptide murein units (uncrosslinked, middle of chain) -> N-Acetyl-D-glucosamine(anhydrous)N-Acetylmuramyl-tripeptide + N-Acetyl-D-glucosamine(anhydrous)N-Acetylmuramyl-tetrapeptide | periplasm | - | k141_108_32 | -
AGM3PApp: N-Acetyl-D-glucosamine(anhydrous)N-Acetylmuramyl-tripeptide amidase (periplasm) | N-Acetyl-D-glucosamine(anhydrous)N-Acetylmuramyl-tripeptide + H2O -> L-alanine-D-glutamate-meso-2,6-diaminoheptanedioate + N-Acetyl-D-glucosamine(anhydrous)N-Acetylmuramic acid | periplasm | - | - | -
3PEPTabcpp: Tripeptide (LalaDgluMdap) transport via ABC system (periplasm) | L-alanine-D-glutamate-meso-2,6-diaminoheptanedioate [periplasm] + ATP [cytosol] + H2O [cytosol] -> L-alanine-D-glutamate-meso-2,6-diaminoheptanedioate [cytosol] + ADP [cytosol] + H+ [cytosol] + Phosphate [cytosol] | several | - | k141_108_20 or k141_90_30 or (k141_108_2 and k141_108_3 and k141_108_4 and k141_108_5) | -
UM3PL: UDP-N-acetylmuramate:L-alanyl-gamma-D-glutamyl-meso-diaminopimelate ligase | L-alanine-D-glutamate-meso-2,6-diaminoheptanedioate + ATP + UDP-N-acetylmuramate -> ADP + H+ + Phosphate + UDP-N-acetylmuramoyl-L-alanyl-D-gamma-glutamyl-meso-2,6-diaminopimelate | cytosol | - | k141_66_62 or k141_98_17 | -
MLTGY3pp: Murein lytic transglycosylase (murein3p3p) (periplasm) | Two linked disacharide tripeptide murein units (uncrosslinked, middle of chain) -> 2 N-Acetyl-D-glucosamine(anhydrous)N-Acetylmuramyl-tripeptide | periplasm | - | k141_108_32 | -

Genes: k141_108_20, k141_90_30, k141_108_2, k141_108_3, k141_108_4, k141_108_5, k141_108_15, k141_18_11, k141_66_45, k141_95_19, k141_108_32, k141_66_62, k141_98_17